Glycerophospholipid metabolism in Streptomyces albus DSM 41398
Subsystem of EMBL GEMs Streptomyces albus DSM 41398, a genome-scale metabolic model of Streptomyces albus DSM 41398. It holds 103 reactions and 23 genes.
The model file names no subsystems; reactions are grouped by the subsystem or pathway that their identifiers have in BiGG, VMH, KEGG or MetaCyc, so a group may be only a fragment of its pathway.

1. 2-acyl-glycerophospho-ethanolamine acyltransferase (n-C12:0)
   2-Acyl-sn-glycero-3-phosphoethanolamine (n-C12:0) + ATP + Dodecanoate (n-C12:0) → AMP + Phosphatidylethanolamine (didodecanoyl, n-C12:0) + Diphosphate  (cytosol)
   Genes: WP_063778715.1

2. 2-acyl-glycerophospho-ethanolamine acyltransferase (n-C14:0)
   2-Acyl-sn-glycero-3-phosphoethanolamine (n-C14:0) + ATP + Tetradecanoate (n-C14:0) → AMP + Phosphatidylethanolamine (ditetradecanoyl, n-C14:0) + Diphosphate  (cytosol)
   Genes: WP_063778715.1

3. 2-acyl-glycerophospho-ethanolamine acyltransferase (n-C18:1)
   2-Acyl-sn-glycero-3-phosphoethanolamine (n-C18:1) + ATP + Octadecenoate (n-C18:1) → AMP + Phosphatidylethanolamine (dioctadec-11-enoyl, n-C18:1) + Diphosphate  (cytosol)
   Genes: WP_063778715.1

4. Acyl-(acyl carrier protein):phosphate acyltransferase (C14:1)
   H+ + Phosphate + Cis-tetradec-7-enoyl-[acyl-carrier protein] (n-C14:1) → Acyl carrier protein + Tetradecanoyl-phosphate (n-C14:1)  (cytosol)

5. Acylphosphatase (C14:1)
   H2O + Tetradecanoyl-phosphate (n-C14:1) → 2 H+ + Phosphate + Tetradecenoate (n-C14:1)  (cytosol)
   Genes: WP_040247806.1

6. 2-acyl-glycerophospho-ethanolamine acyltransferase (n-C14:1)
   2-Acyl-sn-glycero-3-phosphoethanolamine (n-C14:1) + ATP + Tetradecenoate (n-C14:1) → AMP + Phosphatidylethanolamine (ditetradec-7-enoyl, n-C14:1) + Diphosphate  (cytosol)
   Genes: WP_063778715.1

7. Aldose reductase (acetol)
   Acetol + H+ + NADH → (R)-Propane-1,2-diol + NAD+  (cytosol)

8. Glycerophosphodiester phosphodiesterase (Glycerophosphoinositol), EC 3.1.4.44
   Sn-Glycero-3-phospho-1-inositol + H2O → Glycerol 3-phosphate + H+ + Myo-Inositol  (periplasm)

9. Lysophospholipase L2 (2-acylglycerophosphoethanolamine, n-C16:0), EC 3.1.1.5
   2-Acyl-sn-glycero-3-phosphoethanolamine (n-C16:0) + H2O → Sn-Glycero-3-phosphoethanolamine + H+ + Hexadecanoate (n-C16:0)  (cytosol)
   Genes: WP_040245896.1

10. Glycerophosphodiester phosphodiesterase (Glycerophosphoethanolamine), EC 3.1.4.46
   Sn-Glycero-3-phosphoethanolamine + H2O → Ethanolamine + Glycerol 3-phosphate + H+  (cytosol)
   Genes: WP_040247691.1 or WP_040251503.1 or WP_040254567.1 or WP_040255143.1 or WP_052482679.1

11. Glycerol-3-phosphate acyltransferase (C16:0), EC 2.3.1.15
   Glycerol 3-phosphate + Palmitoyl-ACP (n-C16:0ACP) → 1-hexadecanoyl-sn-glycerol 3-phosphate + Acyl carrier protein  (cytosol)

12. 1-hexadecanoyl-sn-glycerol 3-phosphate O-acyltransferase (n-C16:0), EC 2.3.1.51
   1-hexadecanoyl-sn-glycerol 3-phosphate + Palmitoyl-ACP (n-C16:0ACP) → Acyl carrier protein + 1,2-dihexadecanoyl-sn-glycerol 3-phosphate  (cytosol)
   Genes: WP_040255694.1 or WP_078845267.1

13. CDP-diacylglycerol synthetase (n-C16:0), EC 2.7.7.41
   CTP + H+ + 1,2-dihexadecanoyl-sn-glycerol 3-phosphate → CDP-1,2-dihexadecanoylglycerol + Diphosphate  (cytosol)
   Genes: WP_040247723.1

14. CDPPT160
   CDP-1,2-dihexadecanoylglycerol + Myo-Inositol → CMP + H+ + Phosphatidyl 1D myo inositol  (cytosol)
   Genes: WP_040255066.1

15. Phosphatidylglycerol synthase (n-C16:0), EC 2.7.8.5
   CDP-1,2-dihexadecanoylglycerol + Glycerol 3-phosphate → CMP + H+ + Phosphatidylglycerophosphate (dihexadecanoyl, n-C16:0)  (cytosol)
   Genes: WP_040255167.1 or WP_063778615.1

16. Phosphatidylglycerol phosphate phosphatase (n-C16:0), EC 3.1.3.27
   H2O + Phosphatidylglycerophosphate (dihexadecanoyl, n-C16:0) → Phosphatidylglycerol (dihexadecanoyl, n-C16:0) + Phosphate  (cytosol)
   Genes: WP_078844751.1

17. Phosphatidylserine syntase (n-C16:0), EC 2.7.8.8
   CDP-1,2-dihexadecanoylglycerol + L-Serine → CMP + H+ + Phosphatidylserine (dihexadecanoyl, n-C16:0)  (cytosol)

18. Phosphatidylserine decarboxylase (n-C16:0), EC 4.1.1.65
   H+ + Phosphatidylserine (dihexadecanoyl, n-C16:0) → CO2 + Phosphatidylethanolamine (dihexadecanoyl, n-C16:0)  (cytosol)

19. Phosphatidate phosphatase (n-C16:0), EC 3.1.3.4
   H2O + 1,2-dihexadecanoyl-sn-glycerol 3-phosphate → 1,2-Diacyl-sn-glycerol (dihexadecanoyl, n-C16:0) + Phosphate  (cytosol)
   Genes: WP_040246222.1 or WP_078844751.1

20. Diacylglycerol kinase (n-C16:0), EC 2.7.1.107
   1,2-Diacyl-sn-glycerol (dihexadecanoyl, n-C16:0) + ATP → ADP + H+ + 1,2-dihexadecanoyl-sn-glycerol 3-phosphate  (cytosol)
   Genes: WP_040248487.1 or WP_040256496.1

21. Glycerol-3-phosphate acyltransferase (C16:1), EC 2.3.1.15
   Glycerol 3-phosphate + Cis-hexadec-9-enoyl-[acyl-carrier protein] (n-C16:1) → 1-hexadec-9-enoyl-sn-glycerol 3-phosphate + Acyl carrier protein  (cytosol)

22. 1-hexadec-7-enoyl-sn-glycerol 3-phosphate O-acyltransferase (n-C16:1), EC 2.3.1.51
   1-hexadec-9-enoyl-sn-glycerol 3-phosphate + Cis-hexadec-9-enoyl-[acyl-carrier protein] (n-C16:1) → Acyl carrier protein + 1,2-dihexadec-9-enoyl-sn-glycerol 3-phosphate  (cytosol)
   Genes: WP_078845267.1

23. CDP-diacylglycerol synthetase (n-C16:1), EC 2.7.7.41
   CTP + H+ + 1,2-dihexadec-9-enoyl-sn-glycerol 3-phosphate → CDP-1,2-dihexadec-9-enoylglycerol + Diphosphate  (cytosol)

24. Phosphatidylglycerol synthase (n-C16:1), EC 2.7.8.5
   CDP-1,2-dihexadec-9-enoylglycerol + Glycerol 3-phosphate → CMP + H+ + Phosphatidylglycerophosphate (dihexadec-9-enoyl, n-C16:1)  (cytosol)

25. Phosphatidylglycerol phosphate phosphatase (n-C16:1), EC 3.1.3.27
   H2O + Phosphatidylglycerophosphate (dihexadec-9-enoyl, n-C16:1) → Phosphatidylglycerol (dihexadec-9-enoyl, n-C16:1) + Phosphate  (cytosol)
   Genes: WP_078844751.1

26. Phosphatidate phosphatase (n-C16:1)
   H2O + 1,2-dihexadec-9-enoyl-sn-glycerol 3-phosphate → 1,2-Diacyl-sn-glycerol (dihexadec-9-enoyl, n-C16:1) + Phosphate  (cytosol)
   Genes: WP_078844751.1

27. Diacylglycerol kinase (n-C16:1)
   1,2-Diacyl-sn-glycerol (dihexadec-9-enoyl, n-C16:1) + ATP → ADP + H+ + 1,2-dihexadec-9-enoyl-sn-glycerol 3-phosphate  (cytosol)
   Genes: WP_040248487.1

28. Glycerol-3-phosphate acyltransferase (C18:0), EC 2.3.1.15
   Glycerol 3-phosphate + Octadecanoyl-ACP (n-C18:0ACP) → 1-octadecanoyl-sn-glycerol 3-phosphate + Acyl carrier protein  (cytosol)

29. 1-octadecanoyl-sn-glycerol 3-phosphate O-acyltransferase (n-C18:0), EC 2.3.1.51
   1-octadecanoyl-sn-glycerol 3-phosphate + Octadecanoyl-ACP (n-C18:0ACP) → Acyl carrier protein + 1,2-dioctadecanoyl-sn-glycerol 3-phosphate  (cytosol)
   Genes: WP_078845267.1

30. CDP-diacylglycerol synthetase (n-C18:0), EC 2.7.7.41
   CTP + H+ + 1,2-dioctadecanoyl-sn-glycerol 3-phosphate → CDP-1,2-dioctadecanoylglycerol + Diphosphate  (cytosol)

31. Phosphatidylglycerol synthase (n-C18:0), EC 2.7.8.5
   CDP-1,2-dioctadecanoylglycerol + Glycerol 3-phosphate → CMP + H+ + Phosphatidylglycerophosphate (dioctadecanoyl, n-C18:0)  (cytosol)

32. Phosphatidylglycerol phosphate phosphatase (n-C18:0), EC 3.1.3.27
   H2O + Phosphatidylglycerophosphate (dioctadecanoyl, n-C18:0) → Phosphatidylglycerol (dioctadecanoyl, n-C18:0) + Phosphate  (cytosol)
   Genes: WP_078844751.1

33. Phosphatidylserine syntase (n-C18:0), EC 2.7.8.8
   CDP-1,2-dioctadecanoylglycerol + L-Serine → CMP + H+ + Phosphatidylserine (dioctadecanoyl, n-C18:0)  (cytosol)

34. Phosphatidylserine decarboxylase (n-C18:0), EC 4.1.1.65
   H+ + Phosphatidylserine (dioctadecanoyl, n-C18:0) → CO2 + Phosphatidylethanolamine (dioctadecanoyl, n-C18:0)  (cytosol)

35. Phosphatidate phosphatase (n-C18:0)
   H2O + 1,2-dioctadecanoyl-sn-glycerol 3-phosphate → 1,2-Diacyl-sn-glycerol (dioctadecanoyl, n-C18:0) + Phosphate  (cytosol)
   Genes: WP_078844751.1

36. Diacylglycerol kinase (n-C18:0)
   1,2-Diacyl-sn-glycerol (dioctadecanoyl, n-C18:0) + ATP → ADP + H+ + 1,2-dioctadecanoyl-sn-glycerol 3-phosphate  (cytosol)
   Genes: WP_040248487.1

37. Glycerol-3-phosphate acyltransferase (C18:1), EC 2.3.1.15
   Glycerol 3-phosphate + Cis-octadec-11-enoyl-[acyl-carrier protein] (n-C18:1) → 1-octadec-11-enoyl-sn-glycerol 3-phosphate + Acyl carrier protein  (cytosol)

38. 1-octadec-7-enoyl-sn-glycerol 3-phosphate O-acyltransferase (n-C18:1), EC 2.3.1.51
   1-octadec-11-enoyl-sn-glycerol 3-phosphate + Cis-octadec-11-enoyl-[acyl-carrier protein] (n-C18:1) → Acyl carrier protein + 1,2-dioctadec-11-enoyl-sn-glycerol 3-phosphate  (cytosol)
   Genes: WP_078845267.1

39. CDP-diacylglycerol synthetase (n-C18:1), EC 2.7.7.41
   CTP + H+ + 1,2-dioctadec-11-enoyl-sn-glycerol 3-phosphate → CDP-1,2-dioctadec-11-enoylglycerol + Diphosphate  (cytosol)

40. Phosphatidylglycerol synthase (n-C18:1), EC 2.7.8.5
   CDP-1,2-dioctadec-11-enoylglycerol + Glycerol 3-phosphate → CMP + H+ + Phosphatidylglycerophosphate (dioctadec-11-enoyl, n-C18:1)  (cytosol)

41. Phosphatidylglycerol phosphate phosphatase (n-C18:1), EC 3.1.3.27
   H2O + Phosphatidylglycerophosphate (dioctadec-11-enoyl, n-C18:1) → Phosphatidylglycerol (dioctadec-11-enoyl, n-C18:1) + Phosphate  (cytosol)
   Genes: WP_078844751.1

42. Phosphatidate phosphatase (n-C18:1)
   H2O + 1,2-dioctadec-11-enoyl-sn-glycerol 3-phosphate → 1,2-Diacyl-sn-glycerol (dioctadec-11-enoyl, n-C18:1) + Phosphate  (cytosol)
   Genes: WP_078844751.1

43. Diacylglycerol kinase (n-C18:1)
   1,2-Diacyl-sn-glycerol (dioctadec-11-enoyl, n-C18:1) + ATP → ADP + H+ + 1,2-dioctadec-11-enoyl-sn-glycerol 3-phosphate  (cytosol)
   Genes: WP_040248487.1

44. Glycerol-3-phosphate dehydrogenase (NAD), EC 1.1.1.94
   Glycerol 3-phosphate + NAD+ ⇌ Dihydroxyacetone phosphate + H+ + NADH  (cytosol)
   Genes: WP_040247847.1 or WP_040252779.1 or WP_040255026.1 or WP_078845050.1

45. Phosphatidylglycerol synthase (n-C12:0), EC 2.7.8.5
   CDP-1,2-didodecanoylglycerol + Glycerol 3-phosphate → CMP + H+ + Phosphatidylglycerophosphate (didodecanoyl, n-C12:0)  (cytosol)

46. Phosphatidylglycerol phosphate phosphatase (n-C14:0), EC 3.1.3.27
   H2O + Phosphatidylglycerophosphate (didodecanoyl, n-C12:0) → Phosphatidylglycerol (didodecanoyl, n-C12:0) + Phosphate  (cytosol)
   Genes: WP_078844751.1

47. Phosphatidylglycerol synthase (n-C14:0)
   CDP-1,2-ditetradecanoylglycerol + Glycerol 3-phosphate → CMP + H+ + Phosphatidylglycerophosphate (ditetradecanoyl, n-C14:0)  (cytosol)

48. Phosphatidylglycerol phosphate phosphatase (n-C14:0)
   H2O + Phosphatidylglycerophosphate (ditetradecanoyl, n-C14:0) → Phosphatidylglycerol (ditetradecanoyl, n-C14:0) + Phosphate  (cytosol)
   Genes: WP_078844751.1

49. Phosphatidylglycerol synthase (n-C14:1)
   CDP-1,2-ditetradec-7-enoylglycerol + Glycerol 3-phosphate → CMP + H+ + Phosphatidylglycerophosphate (ditetradec-7-enoyl, n-C14:1)  (cytosol)

50. Phosphatidylglycerol phosphate phosphatase (n-C14:1)
   H2O + Phosphatidylglycerophosphate (ditetradec-7-enoyl, n-C14:1) → Phosphatidylglycerol (ditetradec-7-enoyl, n-C14:1) + Phosphate  (cytosol)
   Genes: WP_078844751.1

51. 2-acyl-glycerophospho-ethanolamine acyltransferase (n-C16:0), EC 2.3.1.40
   2-Acyl-sn-glycero-3-phosphoethanolamine (n-C16:0) + ATP + Hexadecanoate (n-C16:0) → AMP + Phosphatidylethanolamine (dihexadecanoyl, n-C16:0) + Diphosphate  (cytosol)
   Genes: WP_063778715.1

52. Lysophospholipase L2 (2-acylglycerophosphoethanolamine, n-C18:0), EC 3.1.1.5
   2-Acyl-sn-glycero-3-phosphoethanolamine (n-C18:0) + H2O → Sn-Glycero-3-phosphoethanolamine + H+ + Octadecanoate (n-C18:0)  (cytosol)
   Genes: WP_040245896.1

53. 2-acyl-glycerophospho-ethanolamine acyltransferase (n-C18:0), EC 2.3.1.40
   2-Acyl-sn-glycero-3-phosphoethanolamine (n-C18:0) + ATP + Octadecanoate (n-C18:0) → AMP + Phosphatidylethanolamine (dioctadecanoyl, n-C18:0) + Diphosphate  (cytosol)
   Genes: WP_063778715.1

54. Lysophospholipase L2 (2-acylglycerophosphoglycerol, n-C16:1)
   2-Acyl-sn-glycero-3-phosphoglycerol (n-C16:1) + H2O → Glycerophosphoglycerol + H+ + Hexadecenoate (n-C16:1)  (cytosol)

55. Glycerophosphodiester phosphodiesterase (Glycerophosphoglycerol), EC 3.1.4.46
   Glycerophosphoglycerol + H2O → Glycerol + Glycerol 3-phosphate + H+  (cytosol)
   Genes: WP_040254567.1

56. 2-acyl-glycerophospho-ethanolamine acyltransferase (n-C16:1)
   2-Acyl-sn-glycero-3-phosphoethanolamine (n-C16:1) + ATP + Hexadecenoate (n-C16:1) → AMP + Phosphatidylethanolamine (dihexadec-9enoyl, n-C16:1) + Diphosphate  (cytosol)
   Genes: WP_063778715.1

57. Phosphatidylglycerol phosphate phosphatase (periplasm, n-C14:0), EC 3.1.3.27
   H2O + Phosphatidylglycerophosphate (didodecanoyl, n-C12:0) → Phosphatidylglycerol (didodecanoyl, n-C12:0) + Phosphate  (periplasm)
   Genes: WP_078844751.1

58. Cardiolipin synthase (periplasmic, n-C12:0)
   2 Phosphatidylglycerol (didodecanoyl, n-C12:0) ⇌ Cardiolipin (tetradodecanoyl, n-C12:0) + Glycerol  (periplasm)
   Genes: WP_040250802.1

59. Cardiolipin hydrolase (periplasm, n-C12:0)
   Cardiolipin (tetradodecanoyl, n-C12:0) + H2O → H+ + 1,2-didodecanoyl-sn-glycerol 3-phosphate + Phosphatidylglycerol (didodecanoyl, n-C12:0)  (periplasm)

60. Phosphatidate phosphatase (periplasmic, n-C12:0)
   H2O + 1,2-didodecanoyl-sn-glycerol 3-phosphate → 1,2-Diacyl-sn-glycerol (didodecanoyl, n-C12:0) + Phosphate  (periplasm)
   Genes: WP_078844751.1

61. Cardiolipin synthase (periplasmic, n-C14:0)
   2 Phosphatidylglycerol (ditetradecanoyl, n-C14:0) ⇌ Cardiolipin (tetratetradecanoyl, n-C14:0) + Glycerol  (periplasm)
   Genes: WP_040250802.1

62. Cardiolipin hydrolase (periplasm, n-C14:0)
   Cardiolipin (tetratetradecanoyl, n-C14:0) + H2O → H+ + 1,2-ditetradecanoyl-sn-glycerol 3-phosphate + Phosphatidylglycerol (ditetradecanoyl, n-C14:0)  (periplasm)

63. Phosphatidate phosphatase (periplasmic, n-C14:0)
   H2O + 1,2-ditetradecanoyl-sn-glycerol 3-phosphate → 1,2-Diacyl-sn-glycerol (ditetradecanoyl, n-C14:0) + Phosphate  (periplasm)
   Genes: WP_078844751.1

64. Cardiolipin synthase (periplasmic, n-C14:1)
   2 Phosphatidylglycerol (ditetradec-7-enoyl, n-C14:1) ⇌ Cardiolipin (tetratetradec-7-enoyl, n-C14:1) + Glycerol  (periplasm)
   Genes: WP_040250802.1

65. Cardiolipin hydrolase (periplasm, n-C14:1)
   Cardiolipin (tetratetradec-7-enoyl, n-C14:1) + H2O → H+ + 1,2-ditetradec-7-enoyl-sn-glycerol 3-phosphate + Phosphatidylglycerol (ditetradec-7-enoyl, n-C14:1)  (periplasm)

66. Phosphatidate phosphatase (periplasmic, n-C14:1)
   H2O + 1,2-ditetradec-7-enoyl-sn-glycerol 3-phosphate → 1,2-Diacyl-sn-glycerol (ditetradec-7-enoyl, n-C14:1) + Phosphate  (periplasm)
   Genes: WP_078844751.1

67. Cardiolipin synthase (periplasmic, n-C16:0)
   2 Phosphatidylglycerol (dihexadecanoyl, n-C16:0) ⇌ Cardiolipin (tetrahexadecanoyl, n-C16:0) + Glycerol  (periplasm)
   Genes: WP_040250802.1

68. Cardiolipin hydrolase (periplasm, n-C16:0)
   Cardiolipin (tetrahexadecanoyl, n-C16:0) + H2O → H+ + 1,2-dihexadecanoyl-sn-glycerol 3-phosphate + Phosphatidylglycerol (dihexadecanoyl, n-C16:0)  (periplasm)

69. Phosphatidate phosphatase (periplasmic, n-C16:0), EC 3.1.3.4
   H2O + 1,2-dihexadecanoyl-sn-glycerol 3-phosphate → 1,2-Diacyl-sn-glycerol (dihexadecanoyl, n-C16:0) + Phosphate  (periplasm)
   Genes: WP_078844751.1

70. Cardiolipin synthase (periplasmic, n-C16:1)
   2 Phosphatidylglycerol (dihexadec-9-enoyl, n-C16:1) ⇌ Cardiolipin (tetrahexadec-9-enoyl, n-C16:1) + Glycerol  (periplasm)
   Genes: WP_040250802.1

71. Cardiolipin hydrolase (periplasm, n-C16:1)
   Cardiolipin (tetrahexadec-9-enoyl, n-C16:1) + H2O → H+ + 1,2-dihexadec-9-enoyl-sn-glycerol 3-phosphate + Phosphatidylglycerol (dihexadec-9-enoyl, n-C16:1)  (periplasm)

72. Phosphatidate phosphatase (periplasmic, n-C16:1)
   H2O + 1,2-dihexadec-9-enoyl-sn-glycerol 3-phosphate → 1,2-Diacyl-sn-glycerol (dihexadec-9-enoyl, n-C16:1) + Phosphate  (periplasm)
   Genes: WP_078844751.1

73. Phospholipase A1 (phosphatidylglycerol, n-C16:1) (periplasm)
   H2O + Phosphatidylglycerol (dihexadec-9-enoyl, n-C16:1) → 2-Acyl-sn-glycero-3-phosphoglycerol (n-C16:1) + H+ + Hexadecenoate (n-C16:1)  (periplasm)

74. Cardiolipin synthase (periplasmic, n-C18:0)
   2 Phosphatidylglycerol (dioctadecanoyl, n-C18:0) ⇌ Cardiolipin (tetraoctadecanoyl, n-C18:0) + Glycerol  (periplasm)
   Genes: WP_040250802.1

75. Cardiolipin hydrolase (periplasm, n-C18:0)
   Cardiolipin (tetraoctadecanoyl, n-C18:0) + H2O → H+ + 1,2-dioctadecanoyl-sn-glycerol 3-phosphate + Phosphatidylglycerol (dioctadecanoyl, n-C18:0)  (periplasm)

76. Phosphatidate phosphatase (periplasmic, n-C18:0)
   H2O + 1,2-dioctadecanoyl-sn-glycerol 3-phosphate → 1,2-Diacyl-sn-glycerol (dioctadecanoyl, n-C18:0) + Phosphate  (periplasm)
   Genes: WP_078844751.1

77. Cardiolipin synthase (periplasmic, n-C18:1)
   2 Phosphatidylglycerol (dioctadec-11-enoyl, n-C18:1) ⇌ Cardiolipin (tetraoctadec-11-enoyl, n-C18:1) + Glycerol  (periplasm)
   Genes: WP_040250802.1

78. Cardiolipin hydrolase (periplasm, n-C18:1)
   Cardiolipin (tetraoctadec-11-enoyl, n-C18:1) + H2O → H+ + 1,2-dioctadec-11-enoyl-sn-glycerol 3-phosphate + Phosphatidylglycerol (dioctadec-11-enoyl, n-C18:1)  (periplasm)

79. Phosphatidate phosphatase (periplasmic, n-C18:1)
   H2O + 1,2-dioctadec-11-enoyl-sn-glycerol 3-phosphate → 1,2-Diacyl-sn-glycerol (dioctadec-11-enoyl, n-C18:1) + Phosphate  (periplasm)
   Genes: WP_078844751.1

80. Phospholipase A2 (phosphatidylglycerol, n-C18:1) (periplasm)
   H2O + Phosphatidylglycerol (dioctadec-11-enoyl, n-C18:1) → 1-Acyl-sn-glycero-3-phosphoglycerol (n-C18:1) + H+ + Octadecenoate (n-C18:1)  (periplasm)

81. Lysophospholipase L1 (2-acylglycerophosphoglycerol, n-C18:1) (periplasm)
   1-Acyl-sn-glycero-3-phosphoglycerol (n-C18:1) + H2O → Glycerophosphoglycerol + H+ + Octadecenoate (n-C18:1)  (periplasm)

82. Phosphatidylglycerol phosphate phosphatase (periplasm, n-C14:0)
   H2O + Phosphatidylglycerophosphate (ditetradecanoyl, n-C14:0) → Phosphatidylglycerol (ditetradecanoyl, n-C14:0) + Phosphate  (periplasm)
   Genes: WP_078844751.1

83. Phosphatidylglycerol phosphate phosphatase (periplasm, n-C14:1)
   H2O + Phosphatidylglycerophosphate (ditetradec-7-enoyl, n-C14:1) → Phosphatidylglycerol (ditetradec-7-enoyl, n-C14:1) + Phosphate  (periplasm)
   Genes: WP_078844751.1

84. Phosphatidylglycerol phosphate phosphatase (periplasm, n-C16:0), EC 3.1.3.27
   H2O + Phosphatidylglycerophosphate (dihexadecanoyl, n-C16:0) → Phosphatidylglycerol (dihexadecanoyl, n-C16:0) + Phosphate  (periplasm)
   Genes: WP_078844751.1

85. Phosphatidylglycerol phosphate phosphatase (periplasm, n-C16:1), EC 3.1.3.27
   H2O + Phosphatidylglycerophosphate (dihexadec-9-enoyl, n-C16:1) → Phosphatidylglycerol (dihexadec-9-enoyl, n-C16:1) + Phosphate  (periplasm)
   Genes: WP_078844751.1

86. Phosphatidylglycerol phosphate phosphatase (periplasm, n-C18:0), EC 3.1.3.27
   H2O + Phosphatidylglycerophosphate (dioctadecanoyl, n-C18:0) → Phosphatidylglycerol (dioctadecanoyl, n-C18:0) + Phosphate  (periplasm)
   Genes: WP_078844751.1

87. Phosphatidylglycerol phosphate phosphatase (periplasm, n-C18:1), EC 3.1.3.27
   H2O + Phosphatidylglycerophosphate (dioctadec-11-enoyl, n-C18:1) → Phosphatidylglycerol (dioctadec-11-enoyl, n-C18:1) + Phosphate  (periplasm)
   Genes: WP_078844751.1

88. Phospholipase A1 (phosphatidylethanolamine, n-C12:0) (periplasm)
   H2O + Phosphatidylethanolamine (didodecanoyl, n-C12:0) → 2-Acyl-sn-glycero-3-phosphoethanolamine (n-C12:0) + Dodecanoate (n-C12:0) + H+  (periplasm)

89. Phospholipase A1 (phosphatidylethanolamine, n-C14:0) (periplasm)
   H2O + Phosphatidylethanolamine (ditetradecanoyl, n-C14:0) → 2-Acyl-sn-glycero-3-phosphoethanolamine (n-C14:0) + H+ + Tetradecanoate (n-C14:0)  (periplasm)

90. Phospholipase A1 (phosphatidylethanolamine, n-C14:1) (periplasm)
   H2O + Phosphatidylethanolamine (ditetradec-7-enoyl, n-C14:1) → 2-Acyl-sn-glycero-3-phosphoethanolamine (n-C14:1) + H+ + Tetradecenoate (n-C14:1)  (periplasm)

91. Phospholipase A1 (phosphatidylethanolamine, n-C16:0) (periplasm), EC 3.1.1.32
   H2O + Phosphatidylethanolamine (dihexadecanoyl, n-C16:0) → 2-Acyl-sn-glycero-3-phosphoethanolamine (n-C16:0) + H+ + Hexadecanoate (n-C16:0)  (periplasm)

92. Phospholipase A1 (phosphatidylethanolamine, n-C16:1) (periplasm)
   H2O + Phosphatidylethanolamine (dihexadec-9enoyl, n-C16:1) → 2-Acyl-sn-glycero-3-phosphoethanolamine (n-C16:1) + H+ + Hexadecenoate (n-C16:1)  (periplasm)

93. Phospholipase A1 (phosphatidylethanolamine, n-C18:0) (periplasm), EC 3.1.1.32
   H2O + Phosphatidylethanolamine (dioctadecanoyl, n-C18:0) → 2-Acyl-sn-glycero-3-phosphoethanolamine (n-C18:0) + H+ + Octadecanoate (n-C18:0)  (periplasm)

94. Phospholipase A1 (phosphatidylethanolamine, n-C18:1) (periplasm)
   H2O + Phosphatidylethanolamine (dioctadec-11-enoyl, n-C18:1) → 2-Acyl-sn-glycero-3-phosphoethanolamine (n-C18:1) + H+ + Octadecenoate (n-C18:1)  (periplasm)

95. Diacylglycerol kinase (n-C12:0)
   1,2-Diacyl-sn-glycerol (didodecanoyl, n-C12:0) + ATP → ADP + H+ + 1,2-didodecanoyl-sn-glycerol 3-phosphate  (cytosol)
   Genes: WP_040248487.1

96. CDP-diacylglycerol synthetase (n-C12:0), EC 2.7.7.41
   CTP + H+ + 1,2-didodecanoyl-sn-glycerol 3-phosphate → CDP-1,2-didodecanoylglycerol + Diphosphate  (cytosol)

97. Phosphatidate phosphatase (n-C12:0)
   H2O + 1,2-didodecanoyl-sn-glycerol 3-phosphate → 1,2-Diacyl-sn-glycerol (didodecanoyl, n-C12:0) + Phosphate  (cytosol)
   Genes: WP_078844751.1

98. Diacylglycerol kinase (n-C14:0)
   1,2-Diacyl-sn-glycerol (ditetradecanoyl, n-C14:0) + ATP → ADP + H+ + 1,2-ditetradecanoyl-sn-glycerol 3-phosphate  (cytosol)
   Genes: WP_040248487.1

99. CDP-diacylglycerol synthetase (n-C14:0), EC 2.7.7.41
   CTP + H+ + 1,2-ditetradecanoyl-sn-glycerol 3-phosphate → CDP-1,2-ditetradecanoylglycerol + Diphosphate  (cytosol)

100. Phosphatidate phosphatase (n-C14:0)
   H2O + 1,2-ditetradecanoyl-sn-glycerol 3-phosphate → 1,2-Diacyl-sn-glycerol (ditetradecanoyl, n-C14:0) + Phosphate  (cytosol)
   Genes: WP_078844751.1

101. Diacylglycerol kinase (n-C14:1)
   1,2-Diacyl-sn-glycerol (ditetradec-7-enoyl, n-C14:1) + ATP → ADP + H+ + 1,2-ditetradec-7-enoyl-sn-glycerol 3-phosphate  (cytosol)
   Genes: WP_040248487.1

102. CDP-diacylglycerol synthetase (n-C14:1), EC 2.7.7.41
   CTP + H+ + 1,2-ditetradec-7-enoyl-sn-glycerol 3-phosphate → CDP-1,2-ditetradec-7-enoylglycerol + Diphosphate  (cytosol)

103. Phosphatidate phosphatase (n-C14:1)
   H2O + 1,2-ditetradec-7-enoyl-sn-glycerol 3-phosphate → 1,2-Diacyl-sn-glycerol (ditetradec-7-enoyl, n-C14:1) + Phosphate  (cytosol)
   Genes: WP_078844751.1